Vitamin B12 metabolism in Thalassobacillus massiliensis TM 1
Subsystem of AGORA2 Thalassobacillus massiliensis TM 1, a genome-scale metabolic model of Thalassobacillus massiliensis TM 1, version 2.01. It holds 18 reactions and 10 genes.

reaction | equation | compartment | EC | gene rule | PMID
Cobinamide adenyltransferase | ATP + Cobinamide + H+ <=> Adenosyl cobinamide + triphosphate(5-) | cytosol | 2.5.1.17 | Thalassobacillus_massiliensis_TM_1.RAST.CDS.2417 | -
adenosylcobinamide amidohydrolase | adenosyl-cobyric acid + 1-Aminopropan-2-ol <=> Adenosyl cobinamide + H2O | cytosol | 3.5.1.90 | Thalassobacillus_massiliensis_TM_1.RAST.CDS.2423 | -
Adenosyl cobinamide kinase | Adenosyl cobinamide + ATP => Adenosyl cobinamide phosphate + ADP + H+ | cytosol | 2.7.1.156 | Thalassobacillus_massiliensis_TM_1.RAST.CDS.2426 | -
Adenosyl cobinamide phosphate guanyltransferase | Adenosyl cobinamide phosphate + GTP + H+ => Adenosine-GDP-cobinamide + Diphosphate | cytosol | 2.7.1.156 | Thalassobacillus_massiliensis_TM_1.RAST.CDS.2426 | -
Adenosylcobalamin 5-phosphate synthase | Adenosine-GDP-cobinamide + N1-(alpha-D-ribosyl)-5,6-dimethylbenzimidazole => Adenosylcobalamin + GMP + H+ | cytosol | 3.1.3.73 | Thalassobacillus_massiliensis_TM_1.RAST.CDS.2427 | -
Adenosyl cobinamide kinase (GTP) | Adenosyl cobinamide + GTP => Adenosyl cobinamide phosphate + GDP + H+ | cytosol | 2.7.1.156 | Thalassobacillus_massiliensis_TM_1.RAST.CDS.2426 | -
Oxygen Independent coproporphyrinogen-III oxidase | 2 S-Adenosyl-L-methionine + Coproporphyrinogen III => 2 CO2 + 2 5-Deoxyadenosine + 2 L-methionine + Protoporphyrinogen IX | cytosol | 1.3.99.22 | - | -
cob(II)yrinic acid a,c-diamide reductase | 2 Cob(II)yrinate a,c diamide + NADH => 2 Cob(I)yrinate a,c diamide + H+ + NAD+ | cytosol | 1.16.8.1 | Thalassobacillus_massiliensis_TM_1.RAST.CDS.2430 | -
cob(I)yrinic acid a,c-diamide adenosyltransferase | ATP + Cob(I)yrinate a,c diamide + H+ => Adenosyl cobyrinate diamide + triphosphate(5-) | cytosol | 2.5.1.17 | Thalassobacillus_massiliensis_TM_1.RAST.CDS.2417 | -
adenosylcobyric acid synthase (glutamine-hydrolysing) | Adenosyl cobyrinate diamide + 4 ATP + 4 L-glutamine + 4 H2O => adenosyl-cobyric acid + 4 ADP + 4 L-glutamate + 4 H+ + 4 phosphate | cytosol | 6.3.5.10 | Thalassobacillus_massiliensis_TM_1.RAST.CDS.2419 | -
adenosylcobinamide-phosphate synthase | adenosyl-cobyric acid + 1-Aminopropan-2-ol + ATP => Adenosyl cobinamide + ADP + H+ + phosphate | cytosol | 6.3.1.10 | Thalassobacillus_massiliensis_TM_1.RAST.CDS.2424 | -
adenosylcobinamide-phosphate synthase | adenosyl-cobyric acid + D-1-Aminopropan-2-ol O-phosphate + ATP => Adenosyl cobinamide phosphate + ADP + H+ + phosphate | cytosol | 6.3.1.10 | Thalassobacillus_massiliensis_TM_1.RAST.CDS.2424 | -
alpha-ribazole 5-phosphate phosphatase | N1-(5-Phospho-alpha-D-ribosyl)-5,6-dimethylbenzimidazole + H2O => phosphate + N1-(alpha-D-ribosyl)-5,6-dimethylbenzimidazole | cytosol | 3.1.3.- | - | -
threonine-phosphate decarboxylase | H+ + L-Threonine O-3-phosphate => D-1-Aminopropan-2-ol O-phosphate + CO2 | cytosol | 4.1.1.81 | Thalassobacillus_massiliensis_TM_1.RAST.CDS.2425 | -
S adenosyl L methionine uroporphyrinogen III C methyltransferase | S-Adenosyl-L-methionine + Uroporphyrinogen III <=> S-Adenosyl-L-homocysteine + H+ + Precorrin 1 | cytosol | - | Thalassobacillus_massiliensis_TM_1.RAST.CDS.1066 or Thalassobacillus_massiliensis_TM_1.RAST.CDS.1195 | -
S adenosyl L methionine precorrin 1 C methyltransferase | S-Adenosyl-L-methionine + Precorrin 1 <=> S-Adenosyl-L-homocysteine + dihydrosirohydrochlorin | cytosol | - | Thalassobacillus_massiliensis_TM_1.RAST.CDS.1195 or Thalassobacillus_massiliensis_TM_1.RAST.CDS.1066 | -
sirohydrochlorin dehydrogenase (NAD) | dihydrosirohydrochlorin + NAD+ => H+ + NADH + sirohydrochlorin | cytosol | 1.3.1.76, 2.1.1.107 | - | -
sirohydrochlorin ferrochelatase | Fe2+ + sirohydrochlorin => 3 H+ + Siroheme | cytosol | 2.1.1.107, 1.3.1.76, 4.99.1.4 | - | -